Exchange and demand reactions in an organism or community that the file does not name
Subsystem of 251226_iABA974_updated_ETC (AzizBenA/iABA974_SoF1_GEM), a genome-scale metabolic model of an organism or community that the file does not name. It holds 248 reactions.

Boundary reactions, extracellular space, closed by default: 2,5-diketo-D-gluconate; 2-Aminoethylphosphonate; N 2 methyl 3 5 dinitrophenyl 4 methyl 3 5 dinitroaniline; 2-Phosphoglycolate; 3,4-Dihydroxybenzoate; N N bis 3 5 dinitrotolyl amine; 3 CMP; 3 Hydroxy 4 acetylthiobutanoic acid; 4-Aminobutanoate; 4-Aminobenzoate; 4-Hydroxy-benzyl alcohol; 4 Hydroxyphenylacetic acid C8H8O3; 4-Hydroxyphenylacetate; Cis 4 Hydroxy D proline; Trans 4 Hydroxy L proline; 4 Oxopentanoate; 5'-deoxyribose; 5-Methylcytosine; 6 acetylthiohexanoic acid; L-alanine-D-glutamate-meso-2,6-diaminoheptanedioate-D-alanine; L-alanine-L-glutamate; L-Cysteate; N-Carbamoylputrescine; 3 hydroxyheptanoic acid; 3 hydroxynonanoic acid; 3 Hydroxyphenylbutanoic acid; 3 Hydroxy 10 phenyldecanoic acid; 3 Hydroxy 7 phenylheptanoic acid; 3 Hydroxy 9 phenylnonanoic acid; 3 Hydroxy 8 phenyloctanoic acid; 3 Hydroxypentanoic acid; 3 hydroxy 5Z 8Z tetradecedienic acid; L Arabinitol; Acetate; Acetaldehyde; N-Acetyl-D-glucosamine; N-Acetyl-D-mannosamine; N-Acetylneuraminate; Cis-Aconitate; R Acetoin; Adenine; Agmatine; D-Alanine; L-Alanine; L alaninylhistidine; L alaninylleucine; L alaninylthreonine; L alaninyltryptophan; N-Acetyl-D-glucosamine(anhydrous)N-Acetylmuramic acid; Ampicillin; L-Arabinose; Arbutin 6-phosphate; Arbutin; L-Arginine; L-Ascorbate; L-Asparagine; Arsenite; Arsenate; L-Aspartate; (R)-3-Hydroxybutanoate; Benzoate; L-Carnosine; Cadmium; Cellobiose; Cys Gly; Choline; Choline sulfate; N,N'-diacetylchitobiose; Trans-Cinnamate; Chloramphenicol; Carbon monoxide; Coenzyme A; L-Carnitine; Cytosine; Hydrogen cyanide; Cyanate; L-Cysteine; Decanoate (n-C10:0); Dodecanoate (n-C12:0); Dextrin; Deoxyribose; 1-deoxy-D-xylulose; Enterochelin; Formaldehyde; Fe(III)dicitrate; Ferrypyoverdine P putida KT2440 specific; Fe-enterobactin; Folate; Formate; Formamide; D-Fructose; L-fuculose; Beta D-Galactose; D-Galactose; Galactitol; D-Galacturonate; D-Glucosamine; D-Glucose; Alpha D-glucose; D-Glucarate; D-Glucuronate; L-Glutamine; L-Glutamate; Glycine; Glycine betaine; Glycerol 2-phosphate; Glycerol 3-phosphate; Glycolate; L glycinylglutamine; L glycinylglutamate; Glycylglycine; L Glycinylmethionine; Glycylphenylalanine; L glycinylserine; Reduced glutathione; Guanine; Hydrogen peroxide; Hydrogen sulfide; H+; Bicarbonate; Hexadecanoate (n-C16:0); Hexadecenoate (n-C16:1); Hexanesulfonate; L-Histidine; L histidinylglycine; L histidinylhistidine; Heptanoate; Hexanoate (n-C6:0); Isocitrate; L-Isoleucine; Indole 3 acetate; Indole; Myo-Inositol; Lactose; D Leucine; L-Leucine; Leucylleucine; Linoleic acid (all cis C18:2) n-6; L-Lysine; M-Xylene; Maltose; Maltoheptaose; Maltohexaose; Maltotriose; Maltotetraose; D-Mannose; Melibiose; D-Methionine; L-Methionine; L methionine R oxide.
Boundary reactions, extracellular space, closed by default: L Methionine S oxide; D-Mannitol; Methanesulfonate; Sodium; NMN; Nitrite; Nitrate; Nitric oxide; Nonanoate; Novobiocin; Octadecanoate (n-C18:0); Octadecenoate (n-C18:1); Octanoate (n-C8:0); D-Ornithine; Ornithine; P-methyltoluene; Phenylethyl alcohol; Phenethylamine; Pentanesulfonate; L-Phenylalanine; 10 Phenyldecanoic acid; 7 Phenylheptanoic acid; 6 Phenylhexanoic acid; Protoheme; 9 Phenylnonanoic acid; 8 Phenyloctanoic acid; 5 phenylvaleric acid; Propanoyl phosphate; L-Proline; L-Prolinylglycine; Pentanoate; Putrescine; Petroselaidic acid; Pyridoxamine; Pyridoxine; Pyoverdine P putida specific; Raffinose; D-Ribose; L-Rhamnose; N Ribosylnicotinamide; Sulfur; Salmochelin-S4; Salmochelin-S4-Fe-III; D-Sorbitol; Selenate; L-Serine; Siroheme; Selenite; Sulfite; Spermidine; Sucrose; D-tartrate; Taurine; Thiocyanate; Tetrathionate; L-Threonine; 2 4 6 Trinitrotoluene; Toluene; Trehalose; L-Tryptophan; Thiosulfate; Tetradecanoate (n-C14:0); Tetradecenoate (n-C14:1); Tetracycline; D Tyrosine; L-Tyrosine; Urate; Urea; Vaccenic acid; D Valine; L-Valine; Vanillin; D-Xylose; D-Gluconate; Nitrogen; Succinate; Ethanol.
Boundary reactions, extracellular space, both ways: Calcium; Chloride; Co2+; Copper; Fe2+; Iron (Fe3+); H2O; Potassium; Magnesium; Manganese; Molybdate; Ammonium; Phosphate; Sulfate; Zinc.
Boundary reactions, extracellular space, enters the system: CO2; Hydrogen; O2.
Boundary reactions, cytosol, leaves the system: 2-Octaprenyl-6-hydroxyphenol; P-Cresol; Heme O C49H56FeN4O5.